Polyprenyl Diphosphate Biosynthesis in an organism or community that the file does not name
Subsystem of 2015_09_11_model (marichards/methanococcus), a genome-scale metabolic model of an organism or community that the file does not name. It holds 4 reactions and 1 gene.

reaction | equation | compartment | EC | gene rule | PMID
GGTT | Isopentenyldiphosphate + Geranylgeranyl_diphosphate → PPi + All trans Pentaprenyl diphosphate C25H41O7P2 | cytosol | 2.5.1.81 | mmp0045 | -
PPTT | Isopentenyldiphosphate + All trans Pentaprenyl diphosphate C25H41O7P2 → PPi + all-trans-Hexaprenyl_diphosphate | cytosol | 2.5.1.33 | mmp0045 | -
trans-hexaprenyltranstransferase | Isopentenyldiphosphate + all-trans-Hexaprenyl_diphosphate ⇌ PPi + all-trans-Heptaprenyl_diphosphate | cytosol | 2.5.1.30 | mmp0045 | -
rxn12008 | Isopentenyldiphosphate + all-trans-Heptaprenyl_diphosphate → PPi + Farnesylfarnesylgeraniol | cytosol | 2.5.1.- | mmp0045 | -